One subsystem of KBase model GCF_000179395.2, a genome-scale metabolic model of Corynebacterium variabile DSM 44702: 7 reactions and 5 genes.
The model file names no subsystems; reactions are grouped by the subsystem or pathway that their identifiers have in BiGG, VMH, KEGG or MetaCyc, so a group may be only a fragment of its pathway.

1. Undecaprenyl-diphosphate phosphohydrolase, EC 3.6.1.27
   H2O + Bactoprenyl diphosphate => Phosphate + 2 H+ + Undecaprenylphosphate  (cytosol)
   Genes: CVAR_RS07630

2. UDPMurAc(oyl-L-Ala-D-gamma-Glu-L-Lys-D-Ala-D-Ala):undecaprenyl-phosphate phospho-N-acetylmuramoyl-pentapeptide-transferase, EC 2.7.8.13
   Undecaprenylphosphate + UDPMurAc(oyl-L-Ala-D-gamma-Glu-L-Lys-D-Ala-D-Ala) <=> UMP + MurAc(oyl-L-Ala-D-gamma-Glu-L-Lys-D-Ala-D-Ala)-diphospho- undecaprenol  (cytosol)
   Genes: CVAR_RS06180

3. UDP-N-acetylmuramoyl-L-alanyl-gamma-D-glutamyl-meso-2,6-diaminopimeloyl-D-alanyl-D-alanine:undecaprenyl-phosphate phospho-N-acetylmuramoyl-pentapeptide-transferase, EC 2.7.8.13
   Undecaprenylphosphate + UDP-N-acetylmuramoyl-L-alanyl-D-glutamyl-6-carboxy-L-lysyl-D-alanyl- D-alanine <=> UMP + Undecaprenyl-diphospho-N-acetylmuramoyl-L-alanyl-D-glutamyl-meso-2-6-diaminopimeloyl-D-alanyl-D-alanine  (cytosol)
   Genes: CVAR_RS06180

4. UDP-N-acetyl-D-glucosamine:undecaprenyl-diphospho-N-acetylmuramoyl-L-alanyl-gamma-D-glutamyl-meso-2,6-diaminopimeloyl-D-alanyl-D-alanine 4-beta-N-acetylglucosaminlytransferase, EC 2.4.1.227
   UDP-N-acetylglucosamine + Undecaprenyl-diphospho-N-acetylmuramoyl-L-alanyl-D-glutamyl-meso-2-6-diaminopimeloyl-D-alanyl-D-alanine <=> UDP + Undecaprenyl-diphospho-N-acetylmuramoyl--N-acetylglucosamine-L-ala-D-glu-meso-2-6-diaminopimeloyl-D-ala-D-ala  (cytosol)
   Genes: CVAR_RS06195

5. Undecaprenyl-diphospho-N-acetylmuramoyl-(N-acetylglucosamine)-, EC 6.3.1.2
   ATP + NH3 + Undecaprenyl-diphospho-N-acetylmuramoyl--N-acetylglucosamine-L-ala-D-glu-meso-2-6-diaminopimeloyl-D-ala-D-ala => ADP + Phosphate + H+ + Undecaprenyl-diphospho-N-acetylmuramoyl-(N-acetylglucosamine)-L-alanyl-D-glutaminyl-meso-2,6-diaminopimeloyl-D-alanyl-D-alanine  (cytosol)
   Genes: CVAR_RS05850 and CVAR_RS05965

6. UDP-N-acetyl-D-glucosamine:N-acetyl-alpha-D-muramyl(oyl-L-Ala-gamma-D-Glu-L-Lys-D-Ala-D-Ala)-diphosphoundecaprenol 4-beta-N-acetylglucosaminlytransferase, EC 2.4.1.227
   UDP-N-acetylglucosamine + MurAc(oyl-L-Ala-D-gamma-Glu-L-Lys-D-Ala-D-Ala)-diphospho- undecaprenol <=> UDP + Undecaprenyl-diphospho-N-acetylmuramoyl-(N-acetylglucosamine)-L-alanyl-gamma-D-glutamyl-L-lysyl-D-alanyl-D-alanine  (cytosol)
   Genes: CVAR_RS06195

7. Undecaprenyl-diphospho-N-acetylmuramoyl-(N-acetylglucosamine)-L-alanyl-gamma-D-glutamyl-L-lysyl-D-alanyl-D-alanine:ammonia ligase (ADP-forming), EC 6.3.5.-
   ATP + NH3 + Undecaprenyl-diphospho-N-acetylmuramoyl-(N-acetylglucosamine)-L-alanyl-gamma-D-glutamyl-L-lysyl-D-alanyl-D-alanine => ADP + Phosphate + H+ + Undecaprenyl-diphospho-N-acetylmuramoyl-(N-acetylglucosamine)-L-alanyl-D-isoglutaminyl-L-lysyl-D-alanyl-D-alanine  (cytosol)
   Genes: CVAR_RS05850 and CVAR_RS05965

Genes: CVAR_RS06195, CVAR_RS06180, CVAR_RS05850, CVAR_RS05965, CVAR_RS07630

Subsystem: Peptidoglycan biosynthesis